One subsystem of Lactobacillus pasteurii DSM 23907 CRBIP 24 76 (ModelSEED/AGORA2_models), a genome-scale metabolic model of Lactobacillus pasteurii DSM 23907 = CRBIP 24.76: 25 reactions and 13 genes.
The model file names no subsystems; reactions are grouped by the subsystem or pathway that their identifiers have in BiGG, VMH, KEGG or MetaCyc, so a group may be only a fragment of its pathway.

1. 3-oxoacyl-[acyl-carrier-protein] reductase (n-C10:0), EC 1.1.1.100
   3-Oxodecanoyl-[acyl-carrier protein] + H+ + NADPH <-> (R)-3-Hydroxydecanoyl-[acyl-carrier protein] + NADP+  (cytoplasm)
   Genes: FC52_RS03500

2. 3-oxoacyl-[acyl-carrier-protein] reductase (n-C12:0), EC 1.1.1.100
   3-Oxododecanoyl-[acyl-carrier protein] + H+ + NADPH <-> (R)-3-Hydroxydodecanoyl-[acyl-carrier protein] + NADP+  (cytoplasm)
   Genes: FC52_RS03500

3. 3-oxoacyl-[acyl-carrier-protein] reductase (n-C14:0), EC 1.1.1.100
   3-Oxotetradecanoyl-[acyl-carrier protein] + H+ + NADPH <-> (R)-3-Hydroxytetradecanoyl-[acyl-carrier protein] + NADP+  (cytoplasm)
   Genes: FC52_RS03500

4. 3-oxoacyl-[acyl-carrier-protein] reductase (n-C16:0), EC 1.1.1.100
   3-Oxohexadecanoyl-[acyl-carrier protein] + H+ + NADPH <-> R-3-hydroxypalmitoyl-[acyl-carrier protein] + NADP+  (cytoplasm)
   Genes: FC52_RS03500

5. 3-oxoacyl-[acyl-carrier-protein] reductase (n-C18:0), EC 1.1.1.100
   3-Oxooctadecanoyl-[acyl-carrier protein] + H+ + NADPH <-> (R)-3-Hydroxyoctadecanoyl-[acyl-carrier protein] + NADP+  (cytoplasm)
   Genes: FC52_RS03500

6. 3-oxoacyl-[acyl-carrier-protein] reductase (n-C4:0), EC 1.1.1.100
   Acetoacetyl-ACP + H+ + NADPH <-> (3R)-3-Hydroxyacyl-[acyl-carrier protein] + NADP+  (cytoplasm)
   Genes: FC52_RS03500

7. 3-oxoacyl-[acyl-carrier-protein] reductase (n-C6:0), EC 1.1.1.100
   3-Oxohexanoyl-[acyl-carrier protein] + H+ + NADPH <-> (R)-3-Hydroxyhexanoyl-[acyl-carrier protein] + NADP+  (cytoplasm)
   Genes: FC52_RS03500

8. 3-oxoacyl-[acyl-carrier-protein] reductase (n-C8:0), EC 1.1.1.100
   3-Oxooctanoyl-[acyl-carrier protein] + H+ + NADPH <-> (R)-3-Hydroxyoctanoyl-[acyl-carrier protein] + NADP+  (cytoplasm)
   Genes: FC52_RS03500

9. acyl-[acyl-carrier-protein] synthetase  (n-C18:0), EC 6.2.1.20
   acyl carrier protein + ATP + octadecanoate (n-C18:0) -> AMP + Octadecanoyl-ACP (n-C18:0ACP) + Diphosphate  (cytoplasm)

10. glucosamine-1-phosphate N-acetyltransferase, EC 2.3.1.157
   Acetyl-CoA + D-Glucosamine 1-phosphate -> N-Acetyl-D-glucosamine 1-phosphate + CoA + H+  (cytoplasm)
   Genes: FC52_RS03915 and FC52_RS03915

11. UDP-N-Acetylglucosamine Diphosphorylase, EC 2.7.7.23
   N-Acetyl-D-glucosamine 1-phosphate + H+ + UTP -> Diphosphate + UDP-N-acetyl-alpha-D-glucosamine(2-)  (cytoplasm)
   Genes: FC52_RS03915 and FC52_RS03915

12. UDP-N-acetylglucosamine:undecaprenylphosphate N-acetylglucosamine -1-phosphate transferase, EC 2.7.8.33
   UDP-N-acetyl-alpha-D-glucosamine(2-) + Undecaprenyl phosphate -> UMP + Undecaprenyl diphospho N-acetyl-glucosamine  (cytoplasm)
   Genes: FC52_RS02585

13. UDP-N-acetylglucosamine 2-epimerase, EC 5.1.3.14
   UDP-N-acetyl-alpha-D-glucosamine(2-) <-> UDP-N-acetyl-D-mannosamine  (cytoplasm)
   Genes: FC52_RS02805

14. UDP-N-acetylglucosamine-N-acetylmuramyl-(pentapeptide)pyrophosphoryl-undecaprenol N-acetylglucosamine transferase, EC 2.4.1.227
   UDP-N-acetyl-alpha-D-glucosamine(2-) + Undecaprenyl-diphospho-N-acetylmuramoyl-L-alanyl-D-glutamyl-meso-2,6-diaminopimeloyl-D-alanyl-D-alanine -> H+ + Undecaprenyl-diphospho-N-acetylmuramoyl-(N-acetylglucosamine)-L-ala-D-glu-meso-2,6-diaminopimeloyl-D-ala-D-ala + UDP  (cytoplasm)
   Genes: FC52_RS01960

15. Glutamine-Fructose-6-Phosphate Transaminase, EC 2.6.1.16
   D-Fructose 6-phosphate + L-glutamine -> D-Glucosamine 6-phosphate + L-glutamate  (cytoplasm)
   Genes: FC52_RS02345

16. phosphoglucosamine mutase, EC 5.4.2.10
   D-Glucosamine 1-phosphate <-> D-Glucosamine 6-phosphate  (cytoplasm)
   Genes: FC52_RS02350

17. glutamate racemase, EC 5.1.1.3
   D-Glutamate <-> L-glutamate  (cytoplasm)
   Genes: FC52_RS04700

18. UDP-N-acetylenolpyruvoylglucosamine reductase, EC 1.1.1.158
   H+ + NADPH + UDP-N-acetyl-3-O-(1-carboxyvinyl)-D-glucosamine -> NADP+ + UDP-N-acetylmuramate  (cytoplasm)
   Genes: FC52_RS02385

19. UDP-N-acetylmuramoyl-L-alanine synthetase, EC 6.3.2.8
   L-alanine + ATP + UDP-N-acetylmuramate -> ADP + H+ + phosphate + UDP-N-acetylmuramoyl-L-alanine  (cytoplasm)
   Genes: FC52_RS00155

20. UDP-N-acetylmuramoyl-L-alanyl-D-glutamate synthetase, EC 6.3.2.9
   ATP + D-Glutamate + UDP-N-acetylmuramoyl-L-alanine -> ADP + H+ + phosphate + UDP-N-acetylmuramoyl-L-alanyl-D-glutamate  (cytoplasm)
   Genes: FC52_RS01965

21. UDP-N-acetylmuramoyl-L-alanyl-D-glutamyl-meso-2,6-diaminopimelate synthetase, EC 6.3.2.13
   meso-2,6-Diaminoheptanedioate + ATP + UDP-N-acetylmuramoyl-L-alanyl-D-glutamate -> ADP + H+ + phosphate + UDP-N-acetylmuramoyl-L-alanyl-D-gamma-glutamyl-meso-2,6-diaminopimelate  (cytoplasm)

22. UDP-N-acetylmuramoyl-L-alanyl-D-glutamyl-meso-2,6-diaminopimeloyl-D-alanyl-D-alanine synthetase, EC 6.3.2.15
   D-Alanyl-D-alanine + ATP + UDP-N-acetylmuramoyl-L-alanyl-D-gamma-glutamyl-meso-2,6-diaminopimelate -> ADP + H+ + phosphate + UDP-N-acetylmuramoyl-L-alanyl-D-glutamyl-meso-2,6-diaminopimeloyl-D-alanyl-D-alanine  (cytoplasm)

23. phospho-N-acetylmuramoyl-pentapeptide-transferase (meso-2,6-diaminopimelate), EC 2.7.8.13
   Undecaprenyl phosphate + UDP-N-acetylmuramoyl-L-alanyl-D-glutamyl-meso-2,6-diaminopimeloyl-D-alanyl-D-alanine -> Undecaprenyl-diphospho-N-acetylmuramoyl-L-alanyl-D-glutamyl-meso-2,6-diaminopimeloyl-D-alanyl-D-alanine + UMP  (cytoplasm)
   Genes: FC52_RS01970

24. undecaprenyl-diphosphatase, EC 3.6.1.27
   H2O + Undecaprenyl diphosphate -> H+ + phosphate + Undecaprenyl phosphate  (cytoplasm)

25. UDPgalactopyranose mutase, EC 5.4.99.9
   UDP-D-galactose(2-) -> UDP-D-galacto-1,4-furanose  (cytoplasm)
   Genes: FC52_RS03240

Subsystem: Cell Envelope Biosynthesis